Nicotinate and nicotinamide metabolism in Lacticaseibacillus paracasei
Subsystem of Lactobacillus paracasei strain 275_LPAR (Tjmoutinho/Lactobacillus), a genome-scale metabolic model of Lacticaseibacillus paracasei. It holds 10 reactions and 9 genes.
The model file names no subsystems; reactions are grouped by the subsystem or pathway that their identifiers have in BiGG, VMH, KEGG or MetaCyc, so a group may be only a fragment of its pathway.

1. N-Ribosylnicotinamide:orthophosphate ribosyltransferase, EC 2.4.2.1
   Phosphate + N-Ribosylnicotinamide <-> H+ + Nicotinamide + Ribose 1-phosphate  (cytosol)
   Genes: 1597_._27_._peg_._921

2. Nicotinamide amidohydrolase, EC 3.5.1.19, 3.5.1.4
   H2O + Nicotinamide -> NH3 + Niacin  (cytosol)
   Genes: 1597_._27_._peg_._2230

3. Nicotinate D-ribonucleoside:orthophosphate ribosyltransferase, EC 2.4.2.1
   Phosphate + Nicotinate D-ribonucleoside <-> H+ + Niacin + Ribose 1-phosphate  (cytosol)
   Genes: 1597_._27_._peg_._921

4. Nicotinate D-ribonucleotide:diphosphate phosphoribosyltransferase, EC 2.4.2.11
   PPi + Nicotinate ribonucleotide <-> PRPP + Niacin  (cytosol)
   Genes: 1597_._27_._peg_._2229 or 1597_._27_._peg_._436

5. Nicotinate-nucleotide:pyrophosphate phosphoribosyltransferase (carboxylating), EC 2.4.2.19
   H+ + PRPP + Quinolinate -> CO2 + PPi + Nicotinate ribonucleotide  (cytosol)
   Genes: 1597_._27_._peg_._1927

6. ATP:nicotinamide-nucleotide adenylyltransferase, EC 2.7.7.1, 2.7.7.18
   ATP + Nicotinate ribonucleotide <-> PPi + Deamido-NAD  (cytosol)
   Genes: 1597_._27_._peg_._1179 or 1597_._27_._peg_._1179

7. deamido-NAD+:ammonia ligase (AMP-forming), EC 6.3.1.5, 6.3.5.1
   ATP + NH3 + Deamido-NAD -> NAD + PPi + AMP + 2 H+  (cytosol)
   Genes: 1597_._27_._peg_._434

8. ATP:N-ribosylnicotinamide 5'-phosphotransferase, EC 2.7.1.22
   ATP + N-Ribosylnicotinamide <-> ADP + H+ + Nicotinamide ribonucleotide  (cytosol)
   Genes: 1597_._27_._peg_._1299

9. ATP:nicotinamide-nucleotide adenylyltransferase, EC 2.7.7.1, 2.7.7.18
   ATP + Nicotinamide ribonucleotide <-> NAD + PPi  (cytosol)
   Genes: 1597_._27_._peg_._1179

10. ATP:NAD+ 2'-phosphotransferase, EC 2.7.1.23
   ATP + NAD <-> NADP + ADP + H+  (cytosol)
   Genes: 1597_._27_._peg_._498